# Vitamin B6 metabolism - Thermomonas sp. XSG
KEGG pathway thex00750
Organism: Thermomonas sp. XSG (Prokaryotes > Bacteria > other Gammaproteobacteria > Thermomonas)
The steps and any description are KEGG's general ones. This genome's genes are matched to them by orthology.
Only part of this genome's gene assignments is listed here.
Class: Metabolism > Metabolism of cofactors and vitamins

Pyridoxal phosphate biosynthesis, erythrose-4P => pyridoxal-P (module M00124, partly present)
Step 1: D-Erythrose 4-phosphate <=> 4-Phospho-D-erythronate. Reaction R01825.
Step 2: 4-Phospho-D-erythronate <=> 2-Oxo-3-hydroxy-4-phosphobutanoate. Reaction R04210.
Step 3: 2-Oxo-3-hydroxy-4-phosphobutanoate <=> O-Phospho-4-hydroxy-L-threonine. O-Phospho-4-hydroxy-L-threonine + 2-Oxoglutarate <=> 2-Oxo-3-hydroxy-4-phosphobutanoate + L-Glutamate (R05085, EC 2.6.1.52). Catalysed by phosphoserine aminotransferase: serC (ICG51_002740).
Step 4: O-Phospho-4-hydroxy-L-threonine => 2-Amino-3-oxo-4-phosphonooxybutyrate. O-Phospho-4-hydroxy-L-threonine + NAD+ <=> 2-Amino-3-oxo-4-phosphonooxybutyrate + NADH + H+ (R05681, EC 1.1.1.262). Catalysed by 4-hydroxythreonine-4-phosphate dehydrogenase: pdxA (ICG51_000882).
Step 5: 2-Amino-3-oxo-4-phosphonooxybutyrate => 3-Amino-2-oxopropyl phosphate. 2-Amino-3-oxo-4-phosphonooxybutyrate <=> 3-Amino-2-oxopropyl phosphate + CO2 (R07406, EC 1.1.1.262). Catalysed by 4-hydroxythreonine-4-phosphate dehydrogenase: pdxA.
Step 6: 3-Amino-2-oxopropyl phosphate => Pyridoxine phosphate. 3-Amino-2-oxopropyl phosphate + 1-Deoxy-D-xylulose 5-phosphate <=> Pyridoxine phosphate + Orthophosphate + 2 H2O (R05838, EC 2.6.99.2). Catalysed by pyridoxine 5-phosphate synthase: ICG51_001437.
Step 7: Pyridoxine phosphate => Pyridoxal phosphate. Pyridoxine phosphate + Oxygen <=> Hydrogen peroxide + Pyridoxal phosphate (R00278, EC 1.4.3.5). Catalysed by pyridoxamine 5'-phosphate oxidase: pdxH (ICG51_002059).

Further reactions
- O-Phospho-4-hydroxy-L-threonine => 4-Hydroxy-L-threonine. O-Phospho-4-hydroxy-L-threonine + H2O <=> 4-Hydroxy-L-threonine + Orthophosphate (R05086, EC 4.2.3.1). Catalysed by threonine synthase: thrC (ICG51_000434).
- Pyridoxine <=> Pyridoxal. Pyridoxine + Oxygen <=> Pyridoxal + Hydrogen peroxide (R01711, EC 1.4.3.5). Catalysed by pyridoxamine 5'-phosphate oxidase: pdxH.
- Pyridoxamine phosphate => Pyridoxal phosphate. Pyridoxamine phosphate + H2O + Oxygen <=> Pyridoxal phosphate + Ammonia + Hydrogen peroxide (R00277, EC 1.4.3.5). Catalysed by pyridoxamine 5'-phosphate oxidase: pdxH.
- Pyridoxamine <=> Pyridoxal. Pyridoxamine + H2O + Oxygen <=> Pyridoxal + Ammonia + Hydrogen peroxide (R01710, EC 1.4.3.5). Catalysed by pyridoxamine 5'-phosphate oxidase: pdxH.
